A KEGG organism pathway
Organism: Enterobacter sp. SGAir0187 (Prokaryotes > Bacteria > Enterobacteria > Enterobacter)
The steps and any description are KEGG's general ones. This genome's genes are matched to them by orthology.

Reaction sequence 1
1) Ascorbate => L-Ascorbate 6-phosphate. Protein N(pi)-phospho-L-histidine + Ascorbate <=> Protein histidine + L-Ascorbate 6-phosphate (R07671, EC 2.7.1.194). Catalysed by ascorbate PTS system EIIA or EIIAB component: CWR52_10320, CWR52_19475; ascorbate PTS system EIIB component: CWR52_10325, CWR52_19480; ascorbate PTS system EIIC component: CWR52_10330, CWR52_19485.
2) L-Ascorbate 6-phosphate => 3-Dehydro-L-gulonate 6-phosphate. L-Ascorbate 6-phosphate + H2O <=> 3-Dehydro-L-gulonate 6-phosphate (R07677, EC 3.1.1.-). Catalysed by L-ascorbate 6-phosphate lactonase: CWR52_10335.
3) 3-Dehydro-L-gulonate 6-phosphate => L-Xylulose 5-phosphate. 3-Dehydro-L-gulonate 6-phosphate + H+ <=> L-Xylulose 5-phosphate + CO2 (R07125, EC 4.1.1.85). Catalysed by 3-dehydro-L-gulonate-6-phosphate decarboxylase: CWR52_10315, ulaD (CWR52_11780).
4) L-Xylulose 5-phosphate => L-Ribulose 5-phosphate. L-Ribulose 5-phosphate <=> L-Xylulose 5-phosphate (R03244, EC 5.1.3.22). Catalysed by L-ribulose-5-phosphate 3-epimerase: CWR52_10310, CWR52_11785.
5) L-Ribulose 5-phosphate <=> D-Xylulose 5-phosphate (R05850, EC 5.1.3.4). Catalysed by L-ribulose-5-phosphate 4-epimerase: araD (CWR52_08715), CWR52_10305, araD (CWR52_11790).

Reaction sequence 2
1) UDP-glucose => UDP-glucuronate. UDP-glucose + H2O + 2 NAD+ <=> UDP-glucuronate + 2 NADH + 2 H+ (R00286, EC 1.1.1.22). Catalysed by UDPglucose 6-dehydrogenase: CWR52_20510.
2) UDP-glucuronate <=> UDP-D-galacturonate (R01385, EC 5.1.3.6). Catalysed by UDP-glucuronate 4-epimerase: CWR52_20515.

Further reactions
  D-Glucuronolactone <=> D-Glucarate. D-Glucuronolactone + NAD+ + 2 H2O <=> D-Glucarate + NADH + H+ (R02957, EC 1.2.1.3). Catalysed by aldehyde dehydrogenase (NAD+): CWR52_09385.
  D-Glucarate <=> 5-Dehydro-4-deoxy-D-glucarate. D-Glucarate <=> 5-Dehydro-4-deoxy-D-glucarate + H2O (R02752, EC 4.2.1.40). Catalysed by glucarate dehydratase: gudD (CWR52_17125).
  2,5-Dioxopentanoate <=> 2-Oxoglutarate. 2,5-Dioxopentanoate + NADP+ + H2O <=> 2-Oxoglutarate + NADPH + H+ (R00264, EC 1.2.1.3). Catalysed by aldehyde dehydrogenase (NAD+): CWR52_09385.
  5-Dehydro-4-deoxy-D-glucarate <=> 2-Hydroxy-3-oxopropanoate + Pyruvate. 5-Dehydro-4-deoxy-D-glucarate <=> Pyruvate + 2-Hydroxy-3-oxopropanoate (R02754, EC 4.1.2.20). Catalysed by 2-dehydro-3-deoxyglucarate aldolase: CWR52_15465.
  2-Hydroxy-3-oxopropanoate + Pyruvate <=> 2-Dehydro-3-deoxy-D-glucarate (R03277, EC 4.1.2.20). Catalysed by 2-dehydro-3-deoxyglucarate aldolase: CWR52_15465.
  D-Glucarate <=> 2-Dehydro-3-deoxy-D-glucarate. D-Glucarate <=> 2-Dehydro-3-deoxy-D-glucarate + H2O (R08056, EC 4.2.1.40). Catalysed by glucarate dehydratase: gudD.
  3-Dehydro-L-gulonate <=> (4R,5S)-4,5,6-Trihydroxy-2,3-dioxohexanoate. 3-Dehydro-L-gulonate + NAD+ <=> (4R,5S)-4,5,6-Trihydroxy-2,3-dioxohexanoate + NADH + H+ (R02637, EC 1.1.1.130). Catalysed by 3-dehydro-L-gulonate 2-dehydrogenase: CWR52_11755.
  3-Dehydro-L-gulonate <=> (4R,5S)-4,5,6-Trihydroxy-2,3-dioxohexanoate. 3-Dehydro-L-gulonate + NADP+ <=> (4R,5S)-4,5,6-Trihydroxy-2,3-dioxohexanoate + NADPH + H+ (R02639, EC 1.1.1.130). Catalysed by 3-dehydro-L-gulonate 2-dehydrogenase: CWR52_11755.
  D-Galactarate <=> 5-Dehydro-4-deoxy-D-glucarate. D-Galactarate <=> 5-Dehydro-4-deoxy-D-glucarate + H2O (R05608, EC 4.2.1.42). Catalysed by galactarate dehydratase: garD (CWR52_15460).
  3-Dehydro-L-gulonate => 3-Dehydro-L-gulonate 6-phosphate. 3-Dehydro-L-gulonate + ATP <=> 3-Dehydro-L-gulonate 6-phosphate + ADP (R07127, EC 2.7.1.53). Catalysed by L-xylulokinase: CWR52_11775.

This pathway is Ascorbate and aldarate metabolism - Enterobacter sp. SGAir0187.
KEGG pathway lni00053
Class: Metabolism > Carbohydrate metabolism

Modules complete in this genome
  Ascorbate degradation, ascorbate => D-xylulose-5P (M00550)
  UDP-GlcA/GalA biosynthesis, UDP-Glc => UDP-GlcA => UDP-GalA (M00999)
